AGORA2 Salmonella enterica subsp enterica serovar Dublin str SL1438: Drug metabolism
Organism: Salmonella enterica subsp enterica serovar Dublin str SL1438
11 reactions and 2 genes.

- 5-Aminosalicylic Acid (Mesalamine) + Acetyl-CoA => N-Acetyl-5-Aminosalicylic Acid + Coenzyme A in the cytosol. 5-aminosalicylic acid acetylation, encoded by 687915.3.1835_48.peg.
- Chloramphenicol [periplasm] + proton [cytosol] + Nicotinamide adenine dinucleotide phosphate - reduced [cytosol] <=> Water [cytosol] + Nicotinamide adenine dinucleotide phosphate [cytosol] + Nitrosochloramphenicol [periplasm]. Chloramphenicol Microbiota nitroreduction, periplasmatic, no gene assigned.
- 4 proton [cytosol] + 0.5 O2 [cytosol] + Ubiquinol-8 [cytosol] => Water [cytosol] + 4 proton [periplasm] + Ubiquinone-8 [cytosol]. Cytochrome Cbb3 oxidase (Ubiquinol), periplasmatic, no gene assigned.
- Clonazepam [periplasm] + 3 proton [cytosol] + 3 Nicotinamide adenine dinucleotide phosphate - reduced [cytosol] <=> 7-Aminoclonazepam [periplasm] + 2 Water [cytosol] + 3 Nicotinamide adenine dinucleotide phosphate [cytosol]. Clonazepam Microbiota nitroreduction, periplasmatic, no gene assigned.
- 5-Fluorocytosine + Water + proton => 5-Fluorouracil + Ammonium in the cytosol. Cytosine Deaminase (5-Fluorocytosine), encoded by 687915.3.1294.peg.
- ATP [cytosol] + Water [cytosol] + potassium [periplasm] => ADP [cytosol] + proton [periplasm] + potassium [cytosol] + hydrogenphosphate [cytosol]. H+/K+ Gastric/Non-Gastric P-ATPase And ABC ATPase, periplasmatic (EC 3.6.3.10, 3.6.3.12), no gene assigned.
- Acetyl-CoA + Isoniazid <=> N-Acetylisoniazid + Coenzyme A in the cytosol. 5-aminosalicylic acid acetylation, encoded by 687915.3.1835_48.peg.
- 3 proton [periplasm] + 3 Nicotinamide adenine dinucleotide phosphate - reduced [cytosol] + Nitrazepam, Benzalin, Neozepam [periplasm] <=> 7-Amino Nitrozepam [periplasm] + 2 Water [periplasm] + 3 Nicotinamide adenine dinucleotide phosphate [cytosol]. Nitrazepam Microbiota nitroreduction, periplasmatic, no gene assigned.
- 2-Demethylmenaquinol 8 [cytosol] + selenate [periplasm] => 2-Demethylmenaquinone 8 [cytosol] + Water [periplasm] + selenite [periplasm]. Selenate reductase (2-demethylmenaquinone), periplasmatic, no gene assigned.
- Menaquinol 8 [cytosol] + selenate [periplasm] => Water [periplasm] + Menaquinone 8 [cytosol] + selenite [periplasm]. Selenate reductase (Menaquinol), periplasmatic, no gene assigned.
- 2 proton [periplasm] + Nicotinamide adenine dinucleotide - reduced [cytosol] + Nicotinamide adenine dinucleotide phosphate [cytosol] => 2 proton [cytosol] + Nicotinamide adenine dinucleotide [cytosol] + Nicotinamide adenine dinucleotide phosphate - reduced [cytosol]. NAD(P) transhydrogenase, periplasmatic (EC 1.6.1.1), no gene assigned.